One subsystem of EMBL GEMs Dechlorosoma suillum PS, a genome-scale metabolic model of Dechlorosoma suillum PS: 128 reactions and 59 genes.
The model file names no subsystems; reactions are grouped by the subsystem or pathway that their identifiers have in BiGG, VMH, KEGG or MetaCyc, so a group may be only a fragment of its pathway.

- 1,2-Diacyl-sn-glycerol (dihexadec-9-enoyl, n-C16:1) [periplasm] -> 1,2-Diacyl-sn-glycerol (dihexadec-9-enoyl, n-C16:1) [cytosol]. 1,2 diacylglycerol transport via flipping (periplasm to cytoplasm, n-C16:1), no gene assigned.
- 1,2-Diacyl-sn-glycerol (dioctadec-11-enoyl, n-C18:1) [periplasm] -> 1,2-Diacyl-sn-glycerol (dioctadec-11-enoyl, n-C18:1) [cytosol]. 1,2 diacylglycerol transport via flipping (periplasm to cytoplasm, n-C18:1), no gene assigned.
- 2-dodecanoyl-sn-glycerol 3-phosphate [periplasm] -> 2-dodecanoyl-sn-glycerol 3-phosphate [cytosol]. 2-Acyl-sn-glycero-3-phosphatidate (n-C12:0) transporter via facilitated diffusion (periplasm), encoded by WP_014237463.1.
- 2-tetradecanoyl-sn-glycerol 3-phosphate [periplasm] -> 2-tetradecanoyl-sn-glycerol 3-phosphate [cytosol]. 2-Acyl-sn-glycero-3-phosphatidate (n-C14:0) transporter via facilitated diffusion (periplasm), encoded by WP_014237463.1.
- 2-tetradec-7-enoyl-sn-glycerol 3-phosphate [periplasm] -> 2-tetradec-7-enoyl-sn-glycerol 3-phosphate [cytosol]. 2-Acyl-sn-glycero-3-phosphatidate (n-C14:1) transporter via facilitated diffusion (periplasm), encoded by WP_014237463.1.
- 2-hexadecanoyl-sn-glycerol 3-phosphate [periplasm] -> 2-hexadecanoyl-sn-glycerol 3-phosphate [cytosol]. 2-Acyl-sn-glycero-3-phosphatidate (n-C16:0) transporter via facilitated diffusion (periplasm), encoded by WP_014237463.1.
- 2-hexadec-9-enoyl-sn-glycerol 3-phosphate [periplasm] -> 2-hexadec-9-enoyl-sn-glycerol 3-phosphate [cytosol]. 2-Acyl-sn-glycero-3-phosphatidate (n-C16:1) transporter via facilitated diffusion (periplasm), encoded by WP_014237463.1.
- 2-octadecanoyl-sn-glycerol 3-phosphate [periplasm] -> 2-octadecanoyl-sn-glycerol 3-phosphate [cytosol]. 2-Acyl-sn-glycero-3-phosphatidate (n-C18:0) transporter via facilitated diffusion (periplasm), encoded by WP_014237463.1.
- 2-octadec-11-enoyl-sn-glycerol 3-phosphate [periplasm] -> 2-octadec-11-enoyl-sn-glycerol 3-phosphate [cytosol]. 2-Acyl-sn-glycero-3-phosphatidate (n-C18:1) transporter via facilitated diffusion (periplasm), encoded by WP_014237463.1.
- 2-Acyl-sn-glycero-3-phosphoethanolamine (n-C12:0) [periplasm] -> 2-Acyl-sn-glycero-3-phosphoethanolamine (n-C12:0) [cytosol]. 2-Acyl-sn-glycero-3-phosphoethanolamine (n-C12:0) transporter via facilitated diffusion (periplasm), encoded by WP_014237463.1.
- 2-Acyl-sn-glycero-3-phosphoethanolamine (n-C14:0) [periplasm] -> 2-Acyl-sn-glycero-3-phosphoethanolamine (n-C14:0) [cytosol]. 2-Acyl-sn-glycero-3-phosphoethanolamine (n-C14:0) transporter via facilitated diffusion (periplasm), encoded by WP_014237463.1.
- 2-Acyl-sn-glycero-3-phosphoethanolamine (n-C14:1) [periplasm] -> 2-Acyl-sn-glycero-3-phosphoethanolamine (n-C14:1) [cytosol]. 2-Acyl-sn-glycero-3-phosphoethanolamine (n-C14:1) transporter via facilitated diffusion (periplasm), encoded by WP_014237463.1.
- 2-Acyl-sn-glycero-3-phosphoethanolamine (n-C16:0) [periplasm] -> 2-Acyl-sn-glycero-3-phosphoethanolamine (n-C16:0) [cytosol]. 2-Acyl-sn-glycero-3-phosphoethanolamine (n-C16:0) transporter via facilitated diffusion (periplasm), encoded by WP_014237463.1.
- 2-Acyl-sn-glycero-3-phosphoethanolamine (n-C16:1) [periplasm] -> 2-Acyl-sn-glycero-3-phosphoethanolamine (n-C16:1) [cytosol]. 2-Acyl-sn-glycero-3-phosphoethanolamine (n-C16:1) transporter via facilitated diffusion (periplasm), encoded by WP_014237463.1.
- 2-Acyl-sn-glycero-3-phosphoethanolamine (n-C18:0) [periplasm] -> 2-Acyl-sn-glycero-3-phosphoethanolamine (n-C18:0) [cytosol]. 2-Acyl-sn-glycero-3-phosphoethanolamine (n-C18:0) transporter via facilitated diffusion (periplasm), encoded by WP_014237463.1.
- 2-Acyl-sn-glycero-3-phosphoethanolamine (n-C18:1) [periplasm] -> 2-Acyl-sn-glycero-3-phosphoethanolamine (n-C18:1) [cytosol]. 2-Acyl-sn-glycero-3-phosphoethanolamine (n-C18:1) transporter via facilitated diffusion (periplasm), encoded by WP_014237463.1.
- 2-Acyl-sn-glycero-3-phosphoglycerol (n-C12:0) [periplasm] -> 2-Acyl-sn-glycero-3-phosphoglycerol (n-C12:0) [cytosol]. 2-Acyl-sn-glycero-3-phosphoglycerol (n-C12:0) transporter via facilitated diffusion (periplasm), encoded by WP_014237463.1.
- 2-Acyl-sn-glycero-3-phosphoglycerol (n-C14:0) [periplasm] -> 2-Acyl-sn-glycero-3-phosphoglycerol (n-C14:0) [cytosol]. 2-Acyl-sn-glycero-3-phosphoglycerol (n-C14:0) transporter via facilitated diffusion (periplasm), encoded by WP_014237463.1.
- 2-Acyl-sn-glycero-3-phosphoglycerol (n-C14:1) [periplasm] -> 2-Acyl-sn-glycero-3-phosphoglycerol (n-C14:1) [cytosol]. 2-Acyl-sn-glycero-3-phosphoglycerol (n-C14:1) transporter via facilitated diffusion (periplasm), encoded by WP_014237463.1.
- 2-Acyl-sn-glycero-3-phosphoglycerol (n-C16:0) [periplasm] -> 2-Acyl-sn-glycero-3-phosphoglycerol (n-C16:0) [cytosol]. 2-Acyl-sn-glycero-3-phosphoglycerol (n-C16:0) transporter via facilitated diffusion (periplasm), encoded by WP_014237463.1.
- 2-Acyl-sn-glycero-3-phosphoglycerol (n-C16:1) [periplasm] -> 2-Acyl-sn-glycero-3-phosphoglycerol (n-C16:1) [cytosol]. 2-Acyl-sn-glycero-3-phosphoglycerol (n-C16:1) transporter via facilitated diffusion (periplasm), encoded by WP_014237463.1.
- 2-Acyl-sn-glycero-3-phosphoglycerol (n-C18:0) [periplasm] -> 2-Acyl-sn-glycero-3-phosphoglycerol (n-C18:0) [cytosol]. 2-Acyl-sn-glycero-3-phosphoglycerol (n-C18:0) transporter via facilitated diffusion (periplasm), encoded by WP_014237463.1.
- 2-Acyl-sn-glycero-3-phosphoglycerol (n-C18:1) [periplasm] -> 2-Acyl-sn-glycero-3-phosphoglycerol (n-C18:1) [cytosol]. 2-Acyl-sn-glycero-3-phosphoglycerol (n-C18:1) transporter via facilitated diffusion (periplasm), encoded by WP_014237463.1.
- Phosphate [cytosol] + D-Glycerate 2-phosphate [periplasm] -> D-Glycerate 2-phosphate [cytosol] + Phosphate [periplasm]. D Glycerate 2 phosphate phosphate antiporter periplasm, no gene assigned.
- H+ [periplasm] + 3-Methylbutanoic acid [periplasm] -> H+ [cytosol] + 3-Methylbutanoic acid [cytosol]. H+/Isovalerate symport (periplasm), encoded by WP_014237076.1.
- Sodium [periplasm] + 3-Methylbutanoic acid [periplasm] -> Sodium [cytosol] + 3-Methylbutanoic acid [cytosol]. Na+/Isovalerate symport (periplasm), encoded by WP_014237076.1.
- Phosphate [cytosol] + 3-Phospho-D-glycerate [periplasm] -> 3-Phospho-D-glycerate [cytosol] + Phosphate [periplasm]. 3 Phospho D glycerate phosphate antiporter periplasm, no gene assigned.
- H+ [periplasm] + 4-Hydroxyphenylacetate [periplasm] -> H+ [cytosol] + 4-Hydroxyphenylacetate [cytosol]. 4 hydroxyphenylacetate transport in via proton symport periplasm, encoded by WP_014237267.1 or WP_014238459.1.
- H+ [periplasm] + 4-Hydroxy-L-threonine [periplasm] <-> 4-Hydroxy-L-threonine [cytosol] + H+ [cytosol]. 4-hydroxy-L-threonine transport, no gene assigned.
- Cis-Aconitate [periplasm] -> Cis-Aconitate [cytosol]. Cisaconitate transport periplasm, no gene assigned.
- Acetate [periplasm] + H+ [periplasm] <-> Acetate [cytosol] + H+ [cytosol]. Acetate reversible transport via proton symport (periplasm), encoded by WP_014237076.1 or WP_014238170.1.
- Acetate [periplasm] + Sodium [periplasm] <-> Acetate [cytosol] + Sodium [cytosol]. Na+/Acetate symport (periplasm), encoded by WP_014235410.1 or WP_014237076.1.
- Adenine [periplasm] + H+ [periplasm] <-> Adenine [cytosol] + H+ [cytosol]. Adenine transport via proton symport (reversible) (periplasm), encoded by WP_014237736.1.
- ATP [cytosol] + H2O [cytosol] + D-Alanyl-D-alanine [periplasm] -> ADP [cytosol] + D-Alanyl-D-alanine [cytosol] + H+ [cytosol] + Phosphate [cytosol]. D-alanyl-D-alanine (DalaDala) transport via ABC system (periplasm), encoded by (WP_014237293.1 and WP_014237294.1 and WP_014237295.1 and WP_014237819.1) or (WP_014235529.1 and WP_014237293.1 and WP_014237294.1 and WP_014237295.1 and WP_014237819.1).
- Arsenite [cytosol] + Sodium [periplasm] -> Sodium [cytosol] + Arsenite [periplasm]. Arsenite transporter via sodium antiport (periplasm), encoded by WP_014236922.1.
- Arsenite [cytosol] + ATP [cytosol] + H2O [cytosol] -> ADP [cytosol] + H+ [cytosol] + Phosphate [cytosol] + Arsenite [periplasm]. Arsenite efflux via ATP hydrolysis (periplasm) (EC 3.6.3.16), encoded by WP_014236600.1.
- ATP [cytosol] + H2O [cytosol] + L-Aspartate [periplasm] -> ADP [cytosol] + L-Aspartate [cytosol] + H+ [cytosol] + Phosphate [cytosol]. L-aspartate transport via ABC system (periplasm) (EC 3.6.3.21), encoded by WP_014235747.1 and WP_014235748.1 and WP_014235749.1 and WP_083833907.1.
- L-Aspartate [periplasm] + 2 H+ [periplasm] -> L-Aspartate [cytosol] + 2 H+ [cytosol]. Aspartate transport via proton symport (2 H) (periplasm), encoded by WP_014238170.1.
- L-Aspartate [periplasm] + H+ [periplasm] -> L-Aspartate [cytosol] + H+ [cytosol]. L-aspartate transport in via proton symport (periplasm), encoded by WP_014238490.1.
- Butyrate (n-C4:0) [periplasm] + H+ [periplasm] <-> Butyrate (n-C4:0) [cytosol] + H+ [cytosol]. Butyrate transport via proton symport, reversible (periplasm), encoded by WP_014237076.1.
- Butyrate (n-C4:0) [periplasm] + Sodium [periplasm] -> Butyrate (n-C4:0) [cytosol] + Sodium [cytosol]. Butyrate transport via sodium symport (periplasm), encoded by WP_014237076.1.
- H+ [periplasm] + Benzoate [periplasm] -> H+ [cytosol] + Benzoate [cytosol]. Benzoate transport in via proton symport (periplasm), encoded by WP_014238170.1.
- ATP [cytosol] + H2O [cytosol] + Calcium [periplasm] -> ADP [cytosol] + Calcium [cytosol] + H+ [cytosol] + Phosphate [cytosol]. Calcium transport via ABC system (periplasm) (EC 3.6.3.8), encoded by WP_014238404.1.
- ATP [cytosol] + H2O [cytosol] + Cys-Gly [periplasm] -> ADP [cytosol] + Cys-Gly [cytosol] + H+ [cytosol] + Phosphate [cytosol]. L-Cysteinylglycine (Cys-Gly) transport via ABC system (periplasm), encoded by (WP_014237293.1 and WP_014237294.1 and WP_014237295.1 and WP_014237819.1) or (WP_014235529.1 and WP_014237293.1 and WP_014237294.1 and WP_014237295.1 and WP_014237819.1).
- CO2 [periplasm] <-> CO2 [cytosol]. CO2 transporter via diffusion (periplasm), spontaneous (no gene).
- L-Cysteine [cytosol] -> L-Cysteine [periplasm]. L-cysteine export via facilitated transport, encoded by WP_014235603.1 or WP_014236952.1.
- D-Alanine [periplasm] + H+ [periplasm] -> D-Alanine [cytosol] + H+ [cytosol]. D-alanine transport in via proton symport (periplasm), no gene assigned.
- H+ [periplasm] + D Arabinose [periplasm] -> H+ [cytosol] + D Arabinose [cytosol]. D-arabinose transport via proton symport (periplasm), encoded by WP_014238545.1.
- H+ [periplasm] + Deoxyribose [periplasm] <-> H+ [cytosol] + Deoxyribose [cytosol]. Deoxy D ribose transport via proton symport periplasm, no gene assigned.
- Ethanol [periplasm] <-> Ethanol [cytosol]. Ethanol reversible transport via diffusion (periplasm), spontaneous (no gene).
- GTP [cytosol] + H2O [cytosol] + Fe2+ [periplasm] -> Fe2+ [cytosol] + GDP [cytosol] + H+ [cytosol] + Phosphate [cytosol]. Iron (II) transport via ABC system (GTP) (periplasm), encoded by WP_014236739.1.
- GTP [cytosol] + H2O [cytosol] + Fe3+ [periplasm] -> Fe3+ [cytosol] + GDP [cytosol] + H+ [cytosol] + Phosphate [cytosol]. Iron (III) transport via ABC system (GTP) (periplasm), encoded by WP_014236739.1.
- ATP [cytosol] + Enterochelin [cytosol] + H2O [cytosol] -> ADP [cytosol] + H+ [cytosol] + Phosphate [cytosol] + Enterochelin [periplasm]. Enterochelin transport2 via ABC system periplasm, encoded by WP_014235210.1.
- Formamide [cytosol] <-> Formamide [periplasm]. Formamide transport, no gene assigned.
- Fumarate [periplasm] + 2 H+ [periplasm] -> Fumarate [cytosol] + 2 H+ [cytosol]. Fumarate transport via proton symport (2 H) (periplasm), encoded by WP_014238170.1.
- ATP [cytosol] + H2O [cytosol] + Sn-Glycero-3-phosphoethanolamine [periplasm] -> ADP [cytosol] + Sn-Glycero-3-phosphoethanolamine [cytosol] + H+ [cytosol] + Phosphate [cytosol]. Sn-glycerol-3-phosphoethanolamine transport via ABC system (periplasm), no gene assigned.
- ATP [cytosol] + H2O [cytosol] + Glycerophosphoglycerol [periplasm] -> ADP [cytosol] + Glycerophosphoglycerol [cytosol] + H+ [cytosol] + Phosphate [cytosol]. Sn-glycerol-3-phosphoglycerol transport via ABC system (periplasm), no gene assigned.
- ATP [cytosol] + H2O [cytosol] + L-Glutamate [periplasm] -> ADP [cytosol] + L-Glutamate [cytosol] + H+ [cytosol] + Phosphate [cytosol]. L-glutamate transport via ABC system (periplasm) (EC 3.6.3.21), encoded by WP_014235747.1 and WP_014235748.1 and WP_014235749.1 and WP_083833907.1.
- L-Glutamate [periplasm] + H+ [periplasm] <-> L-Glutamate [cytosol] + H+ [cytosol]. L-glutamate transport via proton symport, reversible (periplasm), encoded by WP_014238490.1.
- Glycolate [periplasm] + H+ [periplasm] <-> Glycolate [cytosol] + H+ [cytosol]. Glycolate transport via proton symport, reversible (periplasm), no gene assigned.
- Glycolate [periplasm] + Sodium [periplasm] -> Glycolate [cytosol] + Sodium [cytosol]. Glycolate transport via sodium symport (periplasm), encoded by WP_014235410.1.
- Glycerol [cytosol] <-> Glycerol [periplasm]. Glycerol transport via channel (periplasm), spontaneous (no gene).
- H2O [periplasm] <-> H2O [cytosol]. H2O transport via diffusion (periplasm), spontaneous (no gene).
- H2 [periplasm] <-> H2 [cytosol]. Hydrogen transport diffusion (periplasm), spontaneous (no gene).
- H+ [periplasm] + Isocitrate [periplasm] <-> H+ [cytosol] + Isocitrate [cytosol]. ICITt kt, no gene assigned.
- ATP [cytosol] + H2O [cytosol] + L-Isoleucine [periplasm] -> ADP [cytosol] + H+ [cytosol] + L-Isoleucine [cytosol] + Phosphate [cytosol]. L-isoleucine transport via ABC system (periplasm), encoded by (WP_014235738.1 and WP_014235739.1 and WP_014235740.1 and WP_014235948.1 and WP_083834007.1) or (WP_014235946.1 and WP_014236213.1 and WP_014237124.1 and WP_014237125.1 and WP_014237126.1).
- ATP [cytosol] + H2O [cytosol] + KDO(2)-lipid IV(A) [cytosol] -> ADP [cytosol] + H+ [cytosol] + Phosphate [cytosol] + KDO(2)-lipid IV(A) [periplasm]. KDO(2)-lipid IV A transport via ABC system (periplasm), encoded by WP_014235582.1 or WP_014237780.1.
- ATP [cytosol] + H2O [cytosol] + L-Leucine [periplasm] -> ADP [cytosol] + H+ [cytosol] + L-Leucine [cytosol] + Phosphate [cytosol]. L-leucine transport via ABC system (periplasm), encoded by (WP_014235738.1 and WP_014235739.1 and WP_014235948.1 and WP_014237127.1) or (WP_014235738.1 and WP_014235739.1 and WP_014235740.1 and WP_014235948.1 and WP_083834007.1) or (WP_014235946.1 and WP_014236213.1 and WP_014237124.1 and WP_014237125.1 and WP_014237126.1).
- 2 H+ [periplasm] + D-Malate [periplasm] -> 2 H+ [cytosol] + D-Malate [cytosol]. D-Malate transport via proton symport (2 H) (periplasm), encoded by WP_014238170.1.
- 2 H+ [periplasm] + L-Malate [periplasm] -> 2 H+ [cytosol] + L-Malate [cytosol]. Malate transport via proton symport (2 H) (periplasm), encoded by WP_014238170.1.
- Methanol [periplasm] <-> Methanol [cytosol]. Methanol reversible transport via diffusion (periplasm), spontaneous (no gene).
- Nitrogen [periplasm] <-> Nitrogen [cytosol]. Nitrogen exchange, diffusion (periplasm), no gene assigned.
- Potassium [cytosol] + Ammonium [periplasm] -> Ammonium [cytosol] + Potassium [periplasm]. Ammonium transport out via K+ antiport (periplasm), encoded by WP_014236165.1.
- ATP [cytosol] + H2O [cytosol] + Nitrate [periplasm] -> ADP [cytosol] + H+ [cytosol] + Nitrate [cytosol] + Phosphate [cytosol]. Nitrate transport via ABC system (periplasm) (EC 3.6.3.26), encoded by WP_014236905.1 and WP_014236907.1.
- 2 H+ [periplasm] + Oxaloacetate [periplasm] -> 2 H+ [cytosol] + Oxaloacetate [cytosol]. Oxaloacetate transport via proton symport 2 H  periplasm, encoded by WP_014238170.1.
- 2 H+ [periplasm] + Orotate [periplasm] -> 2 H+ [cytosol] + Orotate [cytosol]. Orotate transport via proton symport (2 H) (periplasm), encoded by WP_014238170.1.
- Formate [cytosol] + Oxalate [periplasm] <-> Oxalate [cytosol] + Formate [periplasm]. Oxalate:Formate antiporter (periplasm), no gene assigned.
- ATP [cytosol] + H2O [cytosol] + 1,2-didodecanoyl-sn-glycerol 3-phosphate [cytosol] -> ADP [cytosol] + H+ [cytosol] + Phosphate [cytosol] + 1,2-didodecanoyl-sn-glycerol 3-phosphate [periplasm]. Phosphatidate transport via ABC system (n-C12:0, periplasm), encoded by WP_014235582.1 or WP_014237780.1.
- ATP [cytosol] + H2O [cytosol] + 1,2-ditetradecanoyl-sn-glycerol 3-phosphate [cytosol] -> ADP [cytosol] + H+ [cytosol] + Phosphate [cytosol] + 1,2-ditetradecanoyl-sn-glycerol 3-phosphate [periplasm]. Phosphatidate transport via ABC system (n-C14:0, periplasm), encoded by WP_014235582.1 or WP_014237780.1.
- ATP [cytosol] + H2O [cytosol] + 1,2-ditetradec-7-enoyl-sn-glycerol 3-phosphate [cytosol] -> ADP [cytosol] + H+ [cytosol] + Phosphate [cytosol] + 1,2-ditetradec-7-enoyl-sn-glycerol 3-phosphate [periplasm]. Phosphatidate transport via ABC system (n-C14:1, periplasm), encoded by WP_014235582.1 or WP_014237780.1.
- ATP [cytosol] + H2O [cytosol] + 1,2-dihexadecanoyl-sn-glycerol 3-phosphate [cytosol] -> ADP [cytosol] + H+ [cytosol] + Phosphate [cytosol] + 1,2-dihexadecanoyl-sn-glycerol 3-phosphate [periplasm]. Phosphatidate transport via ABC system (n-C16:0, periplasm), encoded by WP_014235582.1 or WP_014237780.1.
- ATP [cytosol] + H2O [cytosol] + 1,2-dihexadec-9-enoyl-sn-glycerol 3-phosphate [cytosol] -> ADP [cytosol] + H+ [cytosol] + Phosphate [cytosol] + 1,2-dihexadec-9-enoyl-sn-glycerol 3-phosphate [periplasm]. Phosphatidate transport via ABC system (n-C16:1, periplasm), encoded by WP_014235582.1 or WP_014237780.1.
- ATP [cytosol] + H2O [cytosol] + 1,2-dioctadecanoyl-sn-glycerol 3-phosphate [cytosol] -> ADP [cytosol] + H+ [cytosol] + Phosphate [cytosol] + 1,2-dioctadecanoyl-sn-glycerol 3-phosphate [periplasm]. Phosphatidate transport via ABC system (n-C18:0, periplasm), encoded by WP_014235582.1 or WP_014237780.1.
- ATP [cytosol] + H2O [cytosol] + 1,2-dioctadec-11-enoyl-sn-glycerol 3-phosphate [cytosol] -> ADP [cytosol] + H+ [cytosol] + Phosphate [cytosol] + 1,2-dioctadec-11-enoyl-sn-glycerol 3-phosphate [periplasm]. Phosphatidate transport via ABC system (n-C18:1, periplasm), encoded by WP_014235582.1 or WP_014237780.1.
- Sodium [periplasm] + Phenylacetic acid [periplasm] <-> Sodium [cytosol] + Phenylacetic acid [cytosol]. Phenylacetic acid transport via sodium symport MSF, encoded by WP_014235410.1.
- ATP [cytosol] + H2O [cytosol] + Phosphatidylethanolamine (didodecanoyl, n-C12:0) [cytosol] -> ADP [cytosol] + H+ [cytosol] + Phosphate [cytosol] + Phosphatidylethanolamine (didodecanoyl, n-C12:0) [periplasm]. Phosphatidylethanolamine transport via ABC system (n-C12:0, periplasm), encoded by WP_014235582.1 or WP_014237780.1.
- ATP [cytosol] + H2O [cytosol] + Phosphatidylethanolamine (ditetradecanoyl, n-C14:0) [cytosol] -> ADP [cytosol] + H+ [cytosol] + Phosphate [cytosol] + Phosphatidylethanolamine (ditetradecanoyl, n-C14:0) [periplasm]. Phosphatidylethanolamine transport via ABC system (n-C14:0, periplasm), encoded by WP_014235582.1 or WP_014237780.1.
- ATP [cytosol] + H2O [cytosol] + Phosphatidylethanolamine (ditetradec-7-enoyl, n-C14:1) [cytosol] -> ADP [cytosol] + H+ [cytosol] + Phosphate [cytosol] + Phosphatidylethanolamine (ditetradec-7-enoyl, n-C14:1) [periplasm]. Phosphatidylethanolamine transport via ABC system (n-C14:1, periplasm), encoded by WP_014235582.1 or WP_014237780.1.
- ATP [cytosol] + H2O [cytosol] + Phosphatidylethanolamine (dihexadecanoyl, n-C16:0) [cytosol] -> ADP [cytosol] + H+ [cytosol] + Phosphate [cytosol] + Phosphatidylethanolamine (dihexadecanoyl, n-C16:0) [periplasm]. Phosphatidylethanolamine transport via ABC system (n-C16:0, periplasm), encoded by WP_014235582.1 or WP_014237780.1.
- ATP [cytosol] + H2O [cytosol] + Phosphatidylethanolamine (dihexadec-9enoyl, n-C16:1) [cytosol] -> ADP [cytosol] + H+ [cytosol] + Phosphate [cytosol] + Phosphatidylethanolamine (dihexadec-9enoyl, n-C16:1) [periplasm]. Phosphatidylethanolamine transport via ABC system (n-C16:1, periplasm), encoded by WP_014235582.1 or WP_014237780.1.
- ATP [cytosol] + H2O [cytosol] + Phosphatidylethanolamine (dioctadecanoyl, n-C18:0) [cytosol] -> ADP [cytosol] + H+ [cytosol] + Phosphate [cytosol] + Phosphatidylethanolamine (dioctadecanoyl, n-C18:0) [periplasm]. Phosphatidylethanolamine transport via ABC system (n-C18:0, periplasm), encoded by WP_014235582.1 or WP_014237780.1.
- ATP [cytosol] + H2O [cytosol] + Phosphatidylethanolamine (dioctadec-11-enoyl, n-C18:1) [cytosol] -> ADP [cytosol] + H+ [cytosol] + Phosphate [cytosol] + Phosphatidylethanolamine (dioctadec-11-enoyl, n-C18:1) [periplasm]. Phosphatidylethanolamine transport via ABC system (n-C18:1, periplasm), encoded by WP_014235582.1 or WP_014237780.1.
- ATP [cytosol] + H2O [cytosol] + Phosphatidylglycerol (didodecanoyl, n-C12:0) [cytosol] -> ADP [cytosol] + H+ [cytosol] + Phosphate [cytosol] + Phosphatidylglycerol (didodecanoyl, n-C12:0) [periplasm]. Phosphatidylglycerol transport via ABC system (n-C12:0, periplasm), encoded by WP_014235582.1 or WP_014237780.1.
- ATP [cytosol] + H2O [cytosol] + Phosphatidylglycerol (ditetradecanoyl, n-C14:0) [cytosol] -> ADP [cytosol] + H+ [cytosol] + Phosphate [cytosol] + Phosphatidylglycerol (ditetradecanoyl, n-C14:0) [periplasm]. Phosphatidylglycerol transport via ABC system (n-C14:0, periplasm), encoded by WP_014235582.1 or WP_014237780.1.
- ATP [cytosol] + H2O [cytosol] + Phosphatidylglycerol (ditetradec-7-enoyl, n-C14:1) [cytosol] -> ADP [cytosol] + H+ [cytosol] + Phosphate [cytosol] + Phosphatidylglycerol (ditetradec-7-enoyl, n-C14:1) [periplasm]. Phosphatidylglycerol transport via ABC system (n-C14:1, periplasm), encoded by WP_014235582.1 or WP_014237780.1.
- ATP [cytosol] + H2O [cytosol] + Phosphatidylglycerol (dihexadecanoyl, n-C16:0) [cytosol] -> ADP [cytosol] + H+ [cytosol] + Phosphate [cytosol] + Phosphatidylglycerol (dihexadecanoyl, n-C16:0) [periplasm]. Phosphatidylglycerol transport via ABC system (n-C16:0, periplasm), encoded by WP_014235582.1 or WP_014237780.1.
- ATP [cytosol] + H2O [cytosol] + Phosphatidylglycerol (dihexadec-9-enoyl, n-C16:1) [cytosol] -> ADP [cytosol] + H+ [cytosol] + Phosphate [cytosol] + Phosphatidylglycerol (dihexadec-9-enoyl, n-C16:1) [periplasm]. Phosphatidylglycerol transport via ABC system (n-C16:1, periplasm), encoded by WP_014235582.1 or WP_014237780.1.
- ATP [cytosol] + H2O [cytosol] + Phosphatidylglycerol (dioctadecanoyl, n-C18:0) [cytosol] -> ADP [cytosol] + H+ [cytosol] + Phosphate [cytosol] + Phosphatidylglycerol (dioctadecanoyl, n-C18:0) [periplasm]. Phosphatidylglycerol transport via ABC system (n-C18:0, periplasm), encoded by WP_014235582.1 or WP_014237780.1.
- ATP [cytosol] + H2O [cytosol] + Phosphatidylglycerol (dioctadec-11-enoyl, n-C18:1) [cytosol] -> ADP [cytosol] + H+ [cytosol] + Phosphate [cytosol] + Phosphatidylglycerol (dioctadec-11-enoyl, n-C18:1) [periplasm]. Phosphatidylglycerol transport via ABC system (n-C18:1, periplasm), encoded by WP_014235582.1 or WP_014237780.1.
- ATP [cytosol] + H2O [cytosol] + Phosphatidylglycerophosphate (didodecanoyl, n-C12:0) [cytosol] -> ADP [cytosol] + H+ [cytosol] + Phosphate [cytosol] + Phosphatidylglycerophosphate (didodecanoyl, n-C12:0) [periplasm]. Phosphatidylglycerophosphate transport via ABC system (n-C12:0, periplasm), encoded by WP_014235582.1 or WP_014237780.1.
- ATP [cytosol] + H2O [cytosol] + Phosphatidylglycerophosphate (ditetradecanoyl, n-C14:0) [cytosol] -> ADP [cytosol] + H+ [cytosol] + Phosphate [cytosol] + Phosphatidylglycerophosphate (ditetradecanoyl, n-C14:0) [periplasm]. Phosphatidylglycerophosphate transport via ABC system (n-C14:0, periplasm), encoded by WP_014235582.1 or WP_014237780.1.
- ATP [cytosol] + H2O [cytosol] + Phosphatidylglycerophosphate (ditetradec-7-enoyl, n-C14:1) [cytosol] -> ADP [cytosol] + H+ [cytosol] + Phosphate [cytosol] + Phosphatidylglycerophosphate (ditetradec-7-enoyl, n-C14:1) [periplasm]. Phosphatidylglycerophosphate transport via ABC system (n-C14:1, periplasm), encoded by WP_014235582.1 or WP_014237780.1.
- ATP [cytosol] + H2O [cytosol] + Phosphatidylglycerophosphate (dihexadecanoyl, n-C16:0) [cytosol] -> ADP [cytosol] + H+ [cytosol] + Phosphate [cytosol] + Phosphatidylglycerophosphate (dihexadecanoyl, n-C16:0) [periplasm]. Phosphatidylglycerophosphate transport via ABC system (n-C16:0, periplasm), encoded by WP_014235582.1 or WP_014237780.1.
- ATP [cytosol] + H2O [cytosol] + Phosphatidylglycerophosphate (dihexadec-9-enoyl, n-C16:1) [cytosol] -> ADP [cytosol] + H+ [cytosol] + Phosphate [cytosol] + Phosphatidylglycerophosphate (dihexadec-9-enoyl, n-C16:1) [periplasm]. Phosphatidylglycerophosphate transport via ABC system (n-C16:1, periplasm), encoded by WP_014235582.1 or WP_014237780.1.
- ATP [cytosol] + H2O [cytosol] + Phosphatidylglycerophosphate (dioctadecanoyl, n-C18:0) [cytosol] -> ADP [cytosol] + H+ [cytosol] + Phosphate [cytosol] + Phosphatidylglycerophosphate (dioctadecanoyl, n-C18:0) [periplasm]. Phosphatidylglycerophosphate transport via ABC system (n-C18:0, periplasm), encoded by WP_014235582.1 or WP_014237780.1.
- ATP [cytosol] + H2O [cytosol] + Phosphatidylglycerophosphate (dioctadec-11-enoyl, n-C18:1) [cytosol] -> ADP [cytosol] + H+ [cytosol] + Phosphate [cytosol] + Phosphatidylglycerophosphate (dioctadec-11-enoyl, n-C18:1) [periplasm]. Phosphatidylglycerophosphate transport via ABC system (n-C18:1, periplasm), encoded by WP_014235582.1 or WP_014237780.1.
- ATP [cytosol] + H2O [cytosol] + Protoheme [cytosol] -> ADP [cytosol] + H+ [cytosol] + Phosphate [cytosol] + Protoheme [periplasm]. Protoheme transport via ABC system (periplasm) (EC 3.6.3.41), encoded by WP_014238333.1 and WP_014238334.1 and WP_014238335.1.
- 3 Sodium [periplasm] + Phosphate [periplasm] -> 3 Sodium [cytosol] + Phosphate [cytosol]. Phosphate transport in via three Na+ symporter (periplasm), encoded by WP_083834034.1.
- H2O [cytosol] + Diphosphate [cytosol] -> 2 Phosphate [cytosol] + H+ [periplasm]. Inorganic diphosphatase (one proton translocation) (periplasm) (EC 3.6.1.1), encoded by WP_014238272.1.
- H+ [periplasm] + Propionate (n-C3:0) [periplasm] -> H+ [cytosol] + Propionate (n-C3:0) [cytosol]. H+/Propionate symporter (periplasm), encoded by WP_014237076.1.
- Sodium [periplasm] + Propionate (n-C3:0) [periplasm] -> Sodium [cytosol] + Propionate (n-C3:0) [cytosol]. Na+/Propionate symporter (periplasm), encoded by WP_014237076.1.
- ATP [cytosol] + H2O [cytosol] + L-Prolinylglycine [periplasm] -> ADP [cytosol] + H+ [cytosol] + Phosphate [cytosol] + L-Prolinylglycine [cytosol]. L-Prolinylglycine (Pro-Gly) transport via ABC system (periplasm), encoded by (WP_014237293.1 and WP_014237294.1 and WP_014237295.1 and WP_014237819.1) or (WP_014235529.1 and WP_014237293.1 and WP_014237294.1 and WP_014237295.1 and WP_014237819.1).
- H+ [periplasm] + Pyruvate [periplasm] <-> H+ [cytosol] + Pyruvate [cytosol]. Pyruvate reversible transport via proton symport (periplasm), encoded by WP_014237076.1.
- Sodium [periplasm] + Pyruvate [periplasm] -> Sodium [cytosol] + Pyruvate [cytosol]. Pyruvate transport via sodium symport, encoded by WP_014237076.1.
- ATP [cytosol] + H2O [cytosol] + Salmochelin-S4 [cytosol] -> ADP [cytosol] + H+ [cytosol] + Phosphate [cytosol] + Salmochelin-S4 [periplasm]. Salmochelin S4 transport via ABC system periplasm, encoded by WP_014235210.1.
- ATP [cytosol] + H2O [cytosol] + Sulfite [periplasm] -> ADP [cytosol] + H+ [cytosol] + Phosphate [cytosol] + Sulfite [cytosol]. Sulfite transport via ABC system (periplasm), encoded by WP_014235379.1 and WP_014235380.1 and WP_014235381.1 and WP_014236613.1.
- Spermidine [cytosol] + H+ [periplasm] -> H+ [cytosol] + Spermidine [periplasm]. Spermidine transport out via proton antiport (periplasm), encoded by WP_014236911.1 or (WP_014235158.1 and WP_014236911.1).
- 2 H+ [periplasm] + Succinate [periplasm] -> 2 H+ [cytosol] + Succinate [cytosol]. Succinate transport via proton symport (2 H) (periplasm), encoded by WP_014238170.1.
- H+ [periplasm] + 4-Hydroxybenzoate [periplasm] <-> 4-Hydroxybenzoate [cytosol] + H+ [cytosol]. UHBZ1t LPAREN pp RPAREN, no gene assigned.
- ATP [cytosol] + H2O [cytosol] + L-Valine [periplasm] -> ADP [cytosol] + H+ [cytosol] + Phosphate [cytosol] + L-Valine [cytosol]. L-valine transport via ABC system (periplasm), encoded by (WP_014235738.1 and WP_014235739.1 and WP_014235740.1 and WP_014235948.1 and WP_083834007.1) or (WP_014235946.1 and WP_014236213.1 and WP_014237124.1 and WP_014237125.1 and WP_014237126.1).
- H+ [periplasm] + Arsenate [periplasm] <-> Arsenate [cytosol] + H+ [cytosol]. Arsenate reversible transport via symport (periplasm), encoded by WP_014238038.1.
- Arsenate [cytosol] + Sodium [periplasm] -> Sodium [cytosol] + Arsenate [periplasm]. Arsenate transporter via sodium antiport (periplasm), encoded by WP_014236922.1.
- ATP [cytosol] + H2O [cytosol] + Chromate [periplasm] -> ADP [cytosol] + H+ [cytosol] + Phosphate [cytosol] + Chromate [cytosol]. Chromate transport via ABC system (periplasm), encoded by WP_014235379.1 and WP_014235380.1 and WP_014235381.1 and WP_014236613.1.
- H+ [periplasm] + Chromate [cytosol] -> H+ [cytosol] + Chromate [periplasm]. Chromate transport out via proton antiport (cytoplasm to periplasm), encoded by WP_014236240.1 and WP_014236508.1.
- H+ [cytosol] + Indole [cytosol] -> H+ [periplasm] + Indole [periplasm]. Indole transport via proton symport, irreversible (periplasm), encoded by WP_014238193.1 or (WP_014238193.1 and WP_050804373.1) or (WP_014235520.1 and WP_014238193.1 and WP_050804373.1).
- H+ [periplasm] + Indole [periplasm] <-> H+ [cytosol] + Indole [cytosol]. Indole transport via proton symport, reversible (periplasm), no gene assigned.
- ATP [cytosol] + H2O [cytosol] + L-Threonine [periplasm] -> ADP [cytosol] + H+ [cytosol] + Phosphate [cytosol] + L-Threonine [cytosol]. L-threonine transport via ABC system (periplasm), encoded by WP_014235738.1 and WP_014235739.1 and WP_014235740.1 and WP_014235948.1 and WP_083834007.1.
- L-Threonine [cytosol] + H+ [periplasm] -> H+ [cytosol] + L-Threonine [periplasm]. L-threonine efflux transport via proton antiport (periplasm), encoded by WP_014238514.1.

Genes: WP_014237463.1, WP_014237076.1, WP_014237267.1, WP_014238459.1, WP_014238170.1, WP_014235410.1, WP_014237736.1, WP_014237293.1, WP_014237294.1, WP_014237295.1, WP_014237819.1, WP_014235529.1, WP_014236922.1, WP_014236600.1, WP_014238038.1, WP_014235747.1, WP_014235748.1, WP_014235749.1, WP_083833907.1, WP_014238490.1, WP_014238404.1, WP_014235379.1, WP_014235380.1, WP_014235381.1, WP_014236613.1, WP_014236240.1, WP_014236508.1, WP_014235603.1, WP_014236952.1, WP_014238545.1, WP_014236739.1, WP_014235210.1, WP_014235738.1, WP_014235739.1, WP_014235740.1, WP_014235948.1, WP_083834007.1, WP_014235946.1, WP_014236213.1, WP_014237124.1, WP_014237125.1, WP_014237126.1, WP_014238193.1, WP_050804373.1, WP_014235520.1, WP_014235582.1, WP_014237780.1, WP_014237127.1, WP_014236165.1, WP_014236905.1, WP_014236907.1, WP_014238333.1, WP_014238334.1, WP_014238335.1, WP_083834034.1, WP_014238272.1, WP_014236911.1, WP_014235158.1, WP_014238514.1

Subsystem: Transport, Inner Membrane